Thiamine metabolism in Xylella fastidiosa (strain 9a5c)
Subsystem of Path2Models BMID000000141977, a genome-scale metabolic model of Xylella fastidiosa (strain 9a5c). It holds 8 reactions and 6 genes.
The model assigns no subsystems; reactions are grouped by the KEGG pathway of their KEGG reaction, so a group may be only a fragment of its pathway. Arrows are two-way because the pipeline did not curate directions.

- L-cysteine zwitterion + [Enzyme]-cysteine <=> L-alanine zwitterion + [Enzyme]-S-sulfanylcysteine in the intracellular. L-cysteine:[ThiI] sulfurtransferase (EC 2.8.1.7), encoded by XF1473.
- 2-Methyl-4-amino-5-hydroxymethylpyrimidine diphosphate + ADP <=> ATP + 4-amino-2-methyl-5-phosphonatomethylpyrimidine(2-) in the intracellular. ATP:4-amino-2-methyl-5-phosphomethylpyrimidine phosphotransferase (EC 2.7.4.7), encoded by XF0621.
- H(+) + ADP + 4-amino-2-methyl-5-phosphonatomethylpyrimidine(2-) <=> ATP + 4-amino-5-hydroxymethyl-2-methylpyrimidine in the intracellular. ATP:4-amino-5-hydroxymethyl-2-methylpyrimidine 5-phosphotransferase (EC 2.7.1.49), encoded by XF0621.
- 4-amino-5-hydroxymethyl-2-methylpyrimidine <=> 5-amino-1-(5-phosphonato-D-ribosyl)imidazol-3-ium in the intracellular. R03472, encoded by XF1888.
- H(+) + 2-Methyl-4-amino-5-hydroxymethylpyrimidine diphosphate + 4-methyl-5-(2-phosphonatooxyethyl)thiazole(2-) <=> diphosphate(3-) + thiamine(1+) monophosphate(2-) in the intracellular. 2-methyl-4-amino-5-hydroxymethylpyrimidine-diphosphate:4-methyl-5-(2-phosphoethyl)-thiazole 2-methyl-4-aminopyridine-5-methenyltransferase (EC 2.5.1.3), encoded by XF0378.
- ATP + thiamine(1+) monophosphate(2-) <=> ADP + Thiamine diphosphate in the intracellular. ATP:thiamin-phosphate phosphotransferase (EC 2.7.4.16), encoded by XF0956.
- H2O + Thiamine diphosphate <=> H(+) + thiamine(1+) monophosphate(2-) + phosphate in the intracellular. Thiamin diphosphate phosphohydrolase (EC 3.6.1.15), encoded by XF0956.
- H(+) + pyruvate + D-glyceraldehyde 3-phosphate <=> CO(2) + 1-deoxy-D-xylulose 5-phosphate(2-) in the intracellular. 1-Deoxy-D-xylulose-5-phosphate pyruvate-lyase (carboxylating) (EC 2.2.1.7), encoded by XF2249.

Genes: XF0956, XF1473, XF1888, XF0621, XF0378, XF2249